Lbplantarum_w_media (Doeme/ISB18): Glycerophospholipid metabolism
Organism: Lactiplantibacillus plantarum WCFS1
7 reactions and 6 genes.
The model file names no subsystems; reactions are grouped by the subsystem or pathway that their identifiers have in BiGG, VMH, KEGG or MetaCyc, so a group may be only a fragment of its pathway.

- sn-Glycero-3-phosphocholine + H2O => Choline + Glycerol 3-phosphate + H+ in the cytosol. Glycerophosphodiester phosphodiesterase sn Glycero 3 phosphocholine (EC 3.1.4.2, 3.1.4.46), encoded by lp_2344 or lp_1328 or lp_2582 or lp_1578.
- Glycerol 3-phosphate + NAD+ <=> Dihydroxyacetone phosphate + H+ + NADH in the cytosol. glycerol 3 phosphate dehydrogenase NAD (EC 1.1.1.8, 1.1.1.94), encoded by lp_0756.
- Glycerol 3-phosphate + O2 => Dihydroxyacetone phosphate + Hydrogen peroxide in the cytosol. glycerol 3 phosphate oxidase (EC 1.1.3.21), encoded by lp_0371.
- sn-Glycero-3-phosphoethanolamine + H2O => Ethanolamine + Glycerol 3-phosphate + H+ in the cytosol. Glycerophosphodiester phosphodiesterase Glycerophosphoethanolamine (EC 3.1.4.2, 3.1.4.46), encoded by lp_2344 or lp_1328 or lp_2582 or lp_1578.
- Glycerophosphoserine + H2O => Glycerol 3-phosphate + H+ + L-Serine in the cytosol. Glycerophosphodiester phosphodiesterase Glycerophosphoserine (EC 3.1.4.46), encoded by lp_2344 or lp_1328 or lp_2582 or lp_1578.
- Glycerophosphoglycerol + H2O => Glycerol 3-phosphate + Glycerol + H+ in the cytosol. Glycerophosphodiester phosphodiesterase Glycerophosphoglycerol (EC 3.1.4.46), encoded by lp_2344 or lp_1328 or lp_2582 or lp_1578.
- sn-Glycero-3-phospho-1-inositol + H2O => Glycerol 3-phosphate + H+ + myo-Inositol in the cytosol. Glycerophosphodiester phosphodiesterase Glycerophosphoinositol (EC 3.1.4.44), encoded by lp_2344 or lp_1328 or lp_2582 or lp_1578.